One subsystem of EMBL GEMs Escherichia coli O157 H7 str Sakai Sakai substr RIMD 0509952, a genome-scale metabolic model of Escherichia coli O157 H7 str Sakai Sakai substr RIMD 0509952: 3 reactions and 13 genes.
The model file names no subsystems; reactions are grouped by the subsystem or pathway that their identifiers have in BiGG, VMH, KEGG or MetaCyc, so a group may be only a fragment of its pathway.

- ATP [cytosol] + H2O [cytosol] + L-Arginine [extracellular space] → ADP [cytosol] + L-Arginine [cytosol] + H+ [cytosol] + Phosphate [cytosol]. L-arginine transport via ABC system (EC 3.6.3.21), encoded by (NP_308970.1 and NP_308971.1 and NP_308972.1 and NP_308974.1) or (NP_311217.1 and NP_311218.1 and NP_311219.1 and NP_311221.1).
- ATP [cytosol] + H2O [cytosol] + L-Lysine [extracellular space] → ADP [cytosol] + H+ [cytosol] + L-Lysine [cytosol] + Phosphate [cytosol]. L-lysine transport via ABC system (EC 3.6.3.21), encoded by NP_311217.1 and NP_311218.1 and NP_311219.1 and NP_311221.1.
- ATP [cytosol] + H2O [cytosol] + L-Threonine [extracellular space] → ADP [cytosol] + H+ [cytosol] + Phosphate [cytosol] + L-Threonine [cytosol]. L-threonine transport via ABC system, encoded by NP_312328.2 and NP_312329.1 and NP_312330.1 and NP_312331.1 and NP_312336.1.

Subsystem: ATP-driven transport